A KEGG organism pathway
Organism: Marinobacter sp. NP-4(2019) (Prokaryotes > Bacteria > other Gammaproteobacteria > Marinobacter) (part 7 of 9)
Genes are placed on KEGG's reference pathway by orthology. The organism may not use every step.

Further reactions:
* L-erythro-4-Hydroxyglutamate <=> L-1-Pyrroline-3-hydroxy-5-carboxylate. L-1-Pyrroline-3-hydroxy-5-carboxylate + NAD+ + 2 H2O <=> L-erythro-4-Hydroxyglutamate + NADH + H+ (R04444, EC 1.2.1.88). Catalysed by RHH-type transcriptional regulator, proline utilization regulon repressor / proline dehydrogenase / delta 1-pyrroline-5-carboxylate dehydrogenase: putA.
* L-erythro-4-Hydroxyglutamate <=> L-1-Pyrroline-3-hydroxy-5-carboxylate. L-1-Pyrroline-3-hydroxy-5-carboxylate + NADP+ + 2 H2O <=> L-erythro-4-Hydroxyglutamate + NADPH + H+ (R04445, EC 1.2.1.88). Catalysed by RHH-type transcriptional regulator, proline utilization regulon repressor / proline dehydrogenase / delta 1-pyrroline-5-carboxylate dehydrogenase: putA.
* L-erythro-4-Hydroxyglutamate <=> L-4-Hydroxyglutamate semialdehyde. L-erythro-4-Hydroxyglutamate + NADH + H+ <=> L-4-Hydroxyglutamate semialdehyde + NAD+ + H2O (R05051, EC 1.2.1.88). Catalysed by RHH-type transcriptional regulator, proline utilization regulon repressor / proline dehydrogenase / delta 1-pyrroline-5-carboxylate dehydrogenase: putA.
* Glyoxylate <=> Glycolate. Glycolate + Acceptor <=> Glyoxylate + Reduced acceptor (R00476, EC 1.1.99.14). Catalysed by glycolate dehydrogenase FAD-linked subunit: EHN06_16945; glycolate dehydrogenase FAD-binding subunit: glcE; glycolate dehydrogenase iron-sulfur subunit: EHN06_16935.
* Hydroxypyruvate <=> 2-Hydroxy-3-oxopropanoate (R01394, EC 5.3.1.22). Catalysed by hydroxypyruvate isomerase: hyi (EHN06_19130).
* alpha-Aminopropiononitrile <=> Alanine. alpha-Aminopropiononitrile + 2 H2O <=> Alanine + Ammonia (R03542, EC 3.5.5.1). Catalysed by nitrilase: EHN06_06765.
* gamma-Amino-gamma-cyanobutanoate <=> Glutamate. gamma-Amino-gamma-cyanobutanoate + 2 H2O <=> Glutamate + Ammonia (R01887, EC 3.5.5.1). Catalysed by nitrilase: EHN06_06765.
* Acetate <=> Acetyl adenylate. ATP + Acetate <=> Diphosphate + Acetyl adenylate (R00316, EC 6.2.1.1). Catalysed by acetyl-CoA synthetase: acs, EHN06_06440.
* Acetyl adenylate <=> Acetyl-CoA. Acetyl adenylate + CoA <=> AMP + Acetyl-CoA (R00236, EC 6.2.1.1). Catalysed by acetyl-CoA synthetase: acs, EHN06_06440.
* Acetaldehyde <=> Acetate. Acetaldehyde + NAD+ + H2O <=> Acetate + NADH + H+ (R00710, EC 1.2.1.3). Catalysed by aldehyde dehydrogenase (NAD+): EHN06_01575, EHN06_20810.
* Acetaldehyde <=> Acetate. Acetaldehyde + NADP+ + H2O <=> Acetate + NADPH + H+ (R00711, EC 1.2.1.-). Catalysed by aldehyde dehydrogenase: EHN06_17430.
* Acetyl phosphate <=> Acetate. Acetyl phosphate + H2O <=> Acetate + Orthophosphate (R00317, EC 3.6.1.7). Catalysed by acylphosphatase: EHN06_09540.
* Pyruvate <=> Acetyl-CoA. Pyruvate + CoA + NAD+ <=> Acetyl-CoA + CO2 + NADH + H+ (R00209, EC 1.2.1.104). Catalysed by dihydrolipoyl dehydrogenase: lpdA, EHN06_17965; pyruvate dehydrogenase E2 component (dihydrolipoyllysine-residue acetyltransferase): aceF (EHN06_17040).
* Pyruvate <=> L-Cysteine. L-Cysteine + H2O <=> Hydrogen sulfide + Pyruvate + Ammonia (R00782, EC 4.4.1.13). Catalysed by cysteine-S-conjugate beta-lyase: EHN06_19590.
* L-Cystine <=> Thiocysteine. L-Cystine + H2O <=> Pyruvate + Ammonia + Thiocysteine (R02408, EC 4.4.1.13). Catalysed by cysteine-S-conjugate beta-lyase: EHN06_19590.
* L-Cysteate <=> 3-Sulfopyruvate. L-Cysteate + 2-Oxoglutarate <=> 3-Sulfopyruvate + L-Glutamate (R02433, EC 2.6.1.1). Catalysed by aspartate aminotransferase: EHN06_08475, EHN06_18010.
* D-Alanine <=> D-Alanyl-D-alanine. ATP + 2 D-Alanine <=> ADP + Orthophosphate + D-Alanyl-D-alanine (R01150, EC 6.3.2.4). Catalysed by D-alanine-D-alanine ligase: EHN06_04910.
* L-Cysteine <=> D-Cysteine (R00903, EC 5.1.1.10). Catalysed by amino-acid racemase: EHN06_08890.
* 3-Sulfinylpyruvate <=> 3-Sulfino-L-alanine. 3-Sulfino-L-alanine + 2-Oxoglutarate <=> 3-Sulfinylpyruvate + L-Glutamate (R02619, EC 2.6.1.1). Catalysed by aspartate aminotransferase: EHN06_08475, EHN06_18010.
* L-Cysteine + [Enzyme]-cysteine <=> [Enzyme]-S-sulfanylcysteine. [Enzyme]-cysteine + L-Cysteine <=> [Enzyme]-S-sulfanylcysteine + L-Alanine (R07460, EC 2.8.1.7). Catalysed by cysteine desulfurase: EHN06_09215.
* 3-Sulfino-L-alanine <=> Hypotaurine. 3-Sulfino-L-alanine <=> Hypotaurine + CO2 (R02466, EC 4.1.1.15). Catalysed by glutamate decarboxylase: panP.
* Taurine <=> L-Cysteate. L-Cysteate <=> Taurine + CO2 (R01682, EC 4.1.1.15). Catalysed by glutamate decarboxylase: panP.
* Mercaptopyruvate <=> L-Cysteine. L-Cysteine + 2-Oxoglutarate <=> Mercaptopyruvate + Glutamate (R00896, EC 2.6.1.1). Catalysed by aspartate aminotransferase: EHN06_08475, EHN06_18010.
* Phosphoenolpyruvate <=> Pyruvate. Nucleoside triphosphate + Pyruvate <=> NDP + Phosphoenolpyruvate (R02320, EC 2.7.1.40). Catalysed by pyruvate kinase: pyk.
* Oxaloacetate <=> L-Aspartate. L-Aspartate + H2O + Oxygen <=> Oxaloacetate + Ammonia + Hydrogen peroxide (R00357, EC 1.4.3.16). Catalysed by L-aspartate oxidase: EHN06_05675.
* Oxaloacetate <=> Pyruvate. Oxaloacetate + 2 Sodium cation <=> Pyruvate + CO2 + 2 Sodium cation (R12212, EC 7.2.4.2). Catalysed by oxaloacetate decarboxylase (Na+ extruding) subunit alpha: oadA (EHN06_08340); oxaloacetate decarboxylase (Na+ extruding) subunit gamma: EHN06_08335; carboxybiotin decarboxylase: EHN06_08345.
* Glyoxylate <=> Glycolate. Glycolate + NAD+ <=> Glyoxylate + NADH + H+ (R00717, EC 1.1.1.29). Catalysed by glycerate dehydrogenase: EHN06_16185.
* 2-Oxoglutarate <=> Succinyl-CoA. 2-Oxoglutarate + CoA + NAD+ <=> Succinyl-CoA + CO2 + NADH + H+ (R08549, EC 1.2.1.105). Catalysed by 2-oxoglutarate dehydrogenase E1 component: EHN06_09390; dihydrolipoyl dehydrogenase: lpdA, EHN06_17965; 2-oxoglutarate dehydrogenase E2 component (dihydrolipoamide succinyltransferase): odhB.
* L-Glutamine <=> D-Glutamine (R00579, EC 5.1.1.10). Catalysed by amino-acid racemase: EHN06_08890.
* (3S)-Citramalyl-CoA <=> Itaconyl-CoA. (3S)-Citramalyl-CoA <=> Itaconyl-CoA + H2O (R02491, EC 4.2.1.56). Catalysed by itaconyl-CoA hydratase / mesaconyl-C4 CoA hydratase: EHN06_02685.
* (3S)-Citramalyl-CoA <=> (S)-2-Methylmalate. Succinyl-CoA + (S)-2-Methylmalate <=> Succinate + (3S)-Citramalyl-CoA (R03154, EC 2.8.3.22). Catalysed by itaconate CoA-transferase: EHN06_02695.
* 5'-Methylthioadenosine <=> 5'-S-Methyl-5'-thioinosine. 5'-Methylthioadenosine + H2O <=> 5'-S-Methyl-5'-thioinosine + Ammonia (R09660, EC 3.5.4.31). Catalysed by 5-methylthioadenosine/S-adenosylhomocysteine deaminase: EHN06_07785.
* 5'-S-Methyl-5'-thioinosine <=> S-Methyl-5-thio-D-ribose 1-phosphate. 5'-S-Methyl-5'-thioinosine + Orthophosphate <=> Hypoxanthine + S-Methyl-5-thio-D-ribose 1-phosphate (R09668, EC 2.4.2.44). Catalysed by 5'-methylthioinosine phosphorylase: EHN06_12985.
* 2-Hydroxy-2,4-pentadienoate <=> 2-Hydroxy-6-oxonona-2,4-diene-1,9-dioate. 2-Hydroxy-2,4-pentadienoate + Succinate <=> 2-Hydroxy-6-oxonona-2,4-diene-1,9-dioate + H2O (R02603, EC 3.7.1.14). Catalysed by 2-hydroxy-6-oxonona-2,4-dienedioate hydrolase: EHN06_02785.
* 2-Hydroxy-2,4-pentadienoate <=> 2-Hydroxy-6-oxoocta-2,4,7-trienoate. 2-Hydroxy-6-oxoocta-2,4,7-trienoate + H2O <=> 2-Hydroxy-2,4-pentadienoate + Acrylic acid (R05362, EC 3.7.1.9). Catalysed by 2-hydroxymuconate-semialdehyde hydrolase: EHN06_02440.
* 2-Hydroxy-6-oxoocta-2,4,7-trienoate <=> 3-Vinylcatechol. 3-Vinylcatechol + Oxygen <=> 2-Hydroxy-6-oxoocta-2,4,7-trienoate (R05404, EC 1.13.11.2). Catalysed by catechol 2,3-dioxygenase: EHN06_02430.
* 2-Methylpropanoyl-CoA <=> 2-Methylprop-2-enoyl-CoA. 2-Methylpropanoyl-CoA + Acceptor <=> 2-Methylprop-2-enoyl-CoA + Reduced acceptor (R02661, EC 1.3.8.7). Catalysed by acyl-CoA dehydrogenase: EHN06_00110, EHN06_01450, EHN06_02590, EHN06_02690, EHN06_05970, EHN06_13370, EHN06_17680.
* 2-Methylprop-2-enoyl-CoA <=> (S)-3-Hydroxyisobutyryl-CoA. 2-Methylprop-2-enoyl-CoA + H2O <=> (S)-3-Hydroxyisobutyryl-CoA (R04224, EC 4.2.1.17). Catalysed by enoyl-CoA hydratase: EHN06_20175; 3-hydroxyacyl-CoA dehydrogenase / enoyl-CoA hydratase / 3-hydroxybutyryl-CoA epimerase: EHN06_07805; 3-hydroxyacyl-CoA dehydrogenase / enoyl-CoA hydratase / 3-hydroxybutyryl-CoA epimerase / enoyl-CoA isomerase: fadB.
* (S)-3-Hydroxyisobutyrate <=> (S)-Methylmalonate semialdehyde. (S)-3-Hydroxyisobutyrate + NAD+ <=> (S)-Methylmalonate semialdehyde + NADH + H+ (R05066, EC 1.1.1.31). Catalysed by 3-hydroxyisobutyrate dehydrogenase: mmsB (EHN06_06425).
* (S)-Methylmalonate semialdehyde <=> Propanoyl-CoA. (S)-Methylmalonate semialdehyde + CoA + NAD+ <=> Propanoyl-CoA + CO2 + NADH + H+ (R00935, EC 1.2.1.27). Catalysed by malonate-semialdehyde dehydrogenase (acetylating) / methylmalonate-semialdehyde dehydrogenase: EHN06_02745, EHN06_06405.
* (S)-Methylmalonate semialdehyde <=> Methylmalonate. (S)-Methylmalonate semialdehyde + NAD+ + H2O <=> Methylmalonate + NADH + H+ (R03869, EC 1.2.1.3). Catalysed by aldehyde dehydrogenase (NAD+): EHN06_01575, EHN06_20810.
* (S)-Methylmalonate semialdehyde <=> L-3-Aminoisobutanoate. L-3-Aminoisobutanoate + 2-Oxoglutarate <=> (S)-Methylmalonate semialdehyde + L-Glutamate (R04188, EC 2.6.1.22). Catalysed by 4-aminobutyrate aminotransferase / (S)-3-amino-2-methylpropionate transaminase / 5-aminovalerate transaminase: gabT.
* 2-Methylpropanoyl-CoA <=> [Dihydrolipoyllysine-residue (2-methylpropanoyl)transferase] S-(2-methylpropanoyl)dihydrolipoyllysine. 2-Methylpropanoyl-CoA + Enzyme N6-(dihydrolipoyl)lysine <=> CoA + [Dihydrolipoyllysine-residue (2-methylpropanoyl)transferase] S-(2-methylpropanoyl)dihydrolipoyllysine (R02662, EC 2.3.1.168). Catalysed by 2-oxoisovalerate dehydrogenase E2 component (dihydrolipoyl transacylase): EHN06_03070, EHN06_06080.
* (9Z,12Z,15Z)-Octadecatrienoic acid <=> Phosphatidylcholine. Phosphatidylcholine + H2O <=> 1-Acyl-sn-glycero-3-phosphocholine + (9Z,12Z,15Z)-Octadecatrienoic acid (R07859, EC 3.1.1.4). Catalysed by TAG lipase / steryl ester hydrolase / phospholipase A2 / LPA acyltransferase: EHN06_11230.
* D-Phenylalanine <=> Phenylpyruvate. D-Phenylalanine + H2O + Quinone <=> Phenylpyruvate + Ammonia + Hydroquinone (R01374, EC 1.4.5.1). Catalysed by D-amino-acid dehydrogenase: EHN06_14865, EHN06_18765, EHN06_20205.
* 2-Phenylacetamide <=> Phenylacetic acid. 2-Phenylacetamide + H2O <=> Phenylacetic acid + Ammonia (R02540, EC 3.5.1.4). Catalysed by amidase: EHN06_01250, EHN06_06910, EHN06_13380.
* Phenylacetic acid <=> Phenylacetaldehyde. Phenylacetaldehyde + NAD+ + H2O <=> Phenylacetic acid + NADH + H+ (R02536, EC 1.2.1.39). Catalysed by phenylacetaldehyde dehydrogenase: EHN06_00345.
* L-Phenylalanine <=> 2-Phenylacetamide. L-Phenylalanine + Oxygen <=> 2-Phenylacetamide + CO2 (R00698, EC 1.11.1.21). Catalysed by catalase-peroxidase: katG (EHN06_08600).
* 4-Hydroxyphenylacetaldehyde <=> 4-Hydroxyphenylacetate. 4-Hydroxyphenylacetaldehyde + NAD+ + H2O <=> 4-Hydroxyphenylacetate + NADH + H+ (R02695, EC 1.2.1.39). Catalysed by phenylacetaldehyde dehydrogenase: EHN06_00345.
* 4-Coumaryl alcohol <=> p-Hydroxyphenyl lignin (R04007, EC 1.11.1.21). Catalysed by catalase-peroxidase: katG.
* Coniferyl alcohol <=> Guaiacyl lignin (R02596, EC 1.11.1.21). Catalysed by catalase-peroxidase: katG.
* Sinapyl alcohol <=> Syringyl lignin (R03919, EC 1.11.1.21). Catalysed by catalase-peroxidase: katG.
* Itaconate <=> Itaconyl-CoA. ATP + Itaconate + CoA <=> ADP + Orthophosphate + Itaconyl-CoA (R02404, EC 6.2.1.5). Catalysed by succinyl-CoA synthetase alpha subunit: sucD; succinyl-CoA synthetase beta subunit: EHN06_09405.
* Itaconate <=> Itaconyl-CoA. Succinyl-CoA + Itaconate <=> Succinate + Itaconyl-CoA (R02407, EC 2.8.3.-). Catalysed by itaconate CoA-transferase: EHN06_02695.
* Glycerone phosphate <=> Methylglyoxal. Glycerone phosphate <=> Methylglyoxal + Orthophosphate (R01016, EC 4.2.3.3). Catalysed by methylglyoxal synthase: EHN06_18855.
* D-Fructose 6-phosphate <=> D-Fructose 1,6-bisphosphate. Diphosphate + D-Fructose 6-phosphate <=> Orthophosphate + D-Fructose 1,6-bisphosphate (R00764, EC 2.7.1.90). Catalysed by ATP-dependent phosphofructokinase / diphosphate-dependent phosphofructokinase: EHN06_05160.
* GTP <=> GMP. GTP + H2O <=> GMP + Diphosphate (R00426, EC 3.6.1.9). Catalysed by nucleoside triphosphate diphosphatase: EHN06_05765.
* GTP <=> Guanosine 3'-diphosphate 5'-triphosphate. ATP + GTP <=> AMP + Guanosine 3'-diphosphate 5'-triphosphate (R00429, EC 2.7.6.5). Catalysed by GTP pyrophosphokinase: EHN06_05760; GTP diphosphokinase / guanosine-3',5'-bis(diphosphate) 3'-diphosphatase: EHN06_03560.
* Guanosine 3'-diphosphate 5'-triphosphate <=> Guanosine 3',5'-bis(diphosphate). Guanosine 3'-diphosphate 5'-triphosphate + H2O <=> Guanosine 3',5'-bis(diphosphate) + Orthophosphate (R03409, EC 3.6.1.11, 3.6.1.40). Catalysed by exopolyphosphatase / guanosine-5'-triphosphate,3'-diphosphate pyrophosphatase: ppx (EHN06_03190).
* Guanosine 3',5'-bis(diphosphate) <=> GDP. Guanosine 3',5'-bis(diphosphate) + H2O <=> GDP + Diphosphate (R00336, EC 3.1.7.2). Catalysed by GTP diphosphokinase / guanosine-3',5'-bis(diphosphate) 3'-diphosphatase: EHN06_03560.
* GDP <=> GTP. GTP + Pyruvate <=> GDP + Phosphoenolpyruvate (R00430, EC 2.7.1.40). Catalysed by pyruvate kinase: pyk.
* GTP <=> 3',5'-Cyclic GMP. GTP <=> 3',5'-Cyclic GMP + Diphosphate (R00434, EC 4.6.1.1). Catalysed by adenylate cyclase: EHN06_09100; adenylate cyclase, class 1: EHN06_03285.
* Guanine <=> GMP. GMP + Diphosphate <=> Guanine + 5-Phospho-alpha-D-ribose 1-diphosphate (R01229, EC 2.4.2.8). Catalysed by hypoxanthine phosphoribosyltransferase: EHN06_18450.
* Xanthine <=> Xanthosine 5'-phosphate. Xanthosine 5'-phosphate + Diphosphate <=> Xanthine + 5-Phospho-alpha-D-ribose 1-diphosphate (R02142, EC 2.4.2.8). Catalysed by hypoxanthine phosphoribosyltransferase: EHN06_18450.
* Xanthosine 5'-phosphate <=> Xanthosine. Xanthosine 5'-phosphate + H2O <=> Xanthosine + Orthophosphate (R02719, EC 3.1.3.5). Catalysed by 5'/3'-nucleotidase: surE.
* Xanthosine <=> Xanthine. Xanthosine + Orthophosphate <=> Xanthine + alpha-D-Ribose 1-phosphate (R02297, EC 2.4.2.1). Catalysed by purine/pyrimidine-nucleoside phosphorylase: EHN06_14845.
* dGTP <=> dGMP. dGTP + H2O <=> dGMP + Diphosphate (R01855, EC 3.6.1.-). Catalysed by XTP/dITP diphosphohydrolase: rdgB (EHN06_03450).
* Deoxyguanosine <=> dGMP. dGMP + H2O <=> Deoxyguanosine + Orthophosphate (R01968, EC 3.1.3.5, 3.1.3.89). Catalysed by 5'/3'-nucleotidase: surE; 5'-deoxynucleotidase: EHN06_01105.
* Dihydrofolate <=> Folate. Dihydrofolate + NAD+ <=> Folate + NADH + H+ (R02235, EC 1.5.1.3). Catalysed by dihydrofolate reductase: EHN06_05010.
* Folate <=> Tetrahydrofolate. Tetrahydrofolate + 2 NAD+ <=> Folate + 2 NADH + 2 H+ (R00937, EC 1.5.1.3). Catalysed by dihydrofolate reductase: EHN06_05010.
* Tetrahydrofolate <=> 10-Formyltetrahydrofolate. 10-Formyltetrahydrofolate + H2O <=> Formate + Tetrahydrofolate (R00944, EC 3.5.1.10). Catalysed by formyltetrahydrofolate deformylase: purU (EHN06_08410), purU (EHN06_09855).
* Folinic acid <=> 5,10-Methenyltetrahydrofolate. ATP + Folinic acid + H+ <=> ADP + Orthophosphate + 5,10-Methenyltetrahydrofolate (R02301, EC 6.3.3.2). Catalysed by 5-formyltetrahydrofolate cyclo-ligase: EHN06_17660.
* Tetrahydrofolate <=> 10-Formyltetrahydrofolate. L-Methionyl-tRNA + 10-Formyltetrahydrofolate <=> Tetrahydrofolate + N-Formylmethionyl-tRNA (R03940, EC 2.1.2.9). Catalysed by methionyl-tRNA formyltransferase: EHN06_00235.
* Tetrahydrofolate <=> 5,10-Methenyltetrahydrofolate. 5'-Phosphoribosylglycinamide + 5,10-Methenyltetrahydrofolate + H2O <=> 5'-Phosphoribosyl-N-formylglycinamide + Tetrahydrofolate (R04326, EC 2.1.2.2). Catalysed by phosphoribosylglycinamide formyltransferase 1: EHN06_08145, EHN06_08190.
* Folate <=> Tetrahydrofolate. Tetrahydrofolate + 2 NADP+ <=> Folate + 2 NADPH + 2 H+ (R00940, EC 1.5.1.3). Catalysed by dihydrofolate reductase: EHN06_05010.
* Dihydrofolate <=> Folate. Dihydrofolate + NADP+ <=> Folate + NADPH + H+ (R02236, EC 1.5.1.3). Catalysed by dihydrofolate reductase: EHN06_05010.
* L-Methionine <=> Methanethiol. O-Acetyl-L-homoserine + Methanethiol <=> L-Methionine + Acetate (R00651, EC 2.5.1.49). Catalysed by O-acetylhomoserine (thiol)-lyase: EHN06_05285.
* P1,P4-Bis(5'-adenosyl)tetraphosphate <=> ADP. P1,P4-Bis(5'-adenosyl)tetraphosphate + H2O <=> 2 ADP (R00125, EC 3.6.1.41). Catalysed by bis(5'-nucleosyl)-tetraphosphatase (symmetrical): EHN06_18040.
* AMP <=> Adenine. AMP + H2O <=> Adenine + D-Ribose 5-phosphate (R00182, EC 3.2.2.4). Catalysed by pyrimidine/purine-5'-nucleotide nucleosidase: EHN06_18715.
* Adenosine <=> Adenine. Adenosine + Orthophosphate <=> Adenine + alpha-D-Ribose 1-phosphate (R01561, EC 2.4.2.1). Catalysed by purine-nucleoside/S-methyl-5'-thioadenosine phosphorylase / adenosine deaminase: pgeF; purine/pyrimidine-nucleoside phosphorylase: EHN06_14845.
* AMP <=> Adenine. AMP + Diphosphate <=> Adenine + 5-Phospho-alpha-D-ribose 1-diphosphate (R00190, EC 2.4.2.7). Catalysed by adenine phosphoribosyltransferase: EHN06_14630.
* ATP <=> AMP. ATP + H2O <=> AMP + Diphosphate (R00087, EC 3.6.1.9). Catalysed by nucleoside triphosphate diphosphatase: EHN06_05765.
* ATP <=> 3',5'-Cyclic AMP. ATP <=> 3',5'-Cyclic AMP + Diphosphate (R00089, EC 4.6.1.1). Catalysed by adenylate cyclase: EHN06_09100; adenylate cyclase, class 1: EHN06_03285.
* 3',5'-Cyclic AMP <=> AMP. 3',5'-Cyclic AMP + H2O <=> AMP (R00191, EC 3.1.4.53). Catalysed by 3',5'-cyclic-AMP phosphodiesterase: EHN06_04300.
* dATP <=> dADP. dATP + Pyruvate <=> dADP + Phosphoenolpyruvate (R01138, EC 2.7.1.40). Catalysed by pyruvate kinase: pyk.
* dADP <=> dAMP. ATP + dAMP <=> ADP + dADP (R01547, EC 2.7.4.3). Catalysed by adenylate kinase: EHN06_05790.
* dAMP <=> Deoxyadenosine. dAMP + H2O <=> Deoxyadenosine + Orthophosphate (R02088, EC 3.1.3.5, 3.1.3.89). Catalysed by 5'/3'-nucleotidase: surE; 5'-deoxynucleotidase: EHN06_01105.
* Cob(I)yrinate a,c diamide <=> Adenosyl cobyrinate a,c diamide. Cob(I)yrinate a,c diamide + ATP <=> Adenosyl cobyrinate a,c diamide + Triphosphate (R05220, EC 2.5.1.17). Catalysed by cob(I)alamin adenosyltransferase: EHN06_08250; cob(I)alamin adenosyltransferase: cobO.
* 1-(5'-Phosphoribosyl)-5-amino-4-imidazolecarboxamide <=> 5-Amino-4-imidazolecarboxyamide. 1-(5'-Phosphoribosyl)-5-amino-4-imidazolecarboxamide + Diphosphate <=> 5-Amino-4-imidazolecarboxyamide + 5-Phospho-alpha-D-ribose 1-diphosphate (R04378, EC 2.4.2.7). Catalysed by adenine phosphoribosyltransferase: EHN06_14630.
* IMP <=> Hypoxanthine. IMP + Diphosphate <=> Hypoxanthine + 5-Phospho-alpha-D-ribose 1-diphosphate (R01132, EC 2.4.2.8). Catalysed by hypoxanthine phosphoribosyltransferase: EHN06_18450.
* Dimethylallyl diphosphate <=> tRNA containing 6-isopentenyladenosine. Dimethylallyl diphosphate + tRNA adenine <=> Diphosphate + tRNA containing 6-isopentenyladenosine (R01122, EC 2.5.1.75). Catalysed by tRNA dimethylallyltransferase: miaA (EHN06_14405).
* 3-Methyl-2-oxobutanoic acid <=> L-Valine. L-Valine + Pyruvate <=> 3-Methyl-2-oxobutanoic acid + L-Alanine (R01215, EC 2.6.1.66). Catalysed by valine--pyruvate aminotransferase: EHN06_08135; alanine-synthesizing transaminase: EHN06_12065.
* 3-Methyl-2-oxobutanoic acid <=> L-Valine. L-Valine + H2O + NAD+ <=> 3-Methyl-2-oxobutanoic acid + Ammonia + NADH + H+ (R01434, EC 1.4.1.9). Catalysed by leucine dehydrogenase: EHN06_14945.
* 3-Methyl-2-oxobutanoic acid <=> [Dihydrolipoyllysine-residue (2-methylpropanoyl)transferase] S-(2-methylpropanoyl)dihydrolipoyllysine. 3-Methyl-2-oxobutanoic acid + Enzyme N6-(lipoyl)lysine <=> [Dihydrolipoyllysine-residue (2-methylpropanoyl)transferase] S-(2-methylpropanoyl)dihydrolipoyllysine + CO2 (R01701, EC 1.2.4.4). Catalysed by 2-oxoisovalerate dehydrogenase E1 component subunit alpha: EHN06_03080, pdhA; 2-oxoisovalerate dehydrogenase E1 component subunit beta: EHN06_03075, EHN06_06075.
* 2-Oxobutanoate <=> 2-(alpha-Hydroxypropyl)thiamine diphosphate. 2-Oxobutanoate + Thiamin diphosphate <=> 2-(alpha-Hydroxypropyl)thiamine diphosphate + CO2 (R10996, EC 1.2.4.4). Catalysed by 2-oxoisovalerate dehydrogenase E1 component subunit alpha: EHN06_03080, pdhA; 2-oxoisovalerate dehydrogenase E1 component subunit beta: EHN06_03075, EHN06_06075.
* 2-(alpha-Hydroxypropyl)thiamine diphosphate <=> Enzyme N6-(S-propyldihydrolipoyl)lysine. 2-(alpha-Hydroxypropyl)thiamine diphosphate + Enzyme N6-(lipoyl)lysine <=> Enzyme N6-(S-propyldihydrolipoyl)lysine + Thiamin diphosphate (R10997, EC 1.2.4.4). Catalysed by 2-oxoisovalerate dehydrogenase E1 component subunit alpha: EHN06_03080, pdhA; 2-oxoisovalerate dehydrogenase E1 component subunit beta: EHN06_03075, EHN06_06075.
* (S)-3-Methyl-2-oxopentanoic acid <=> L-Isoleucine. L-Isoleucine + NAD+ + H2O <=> (S)-3-Methyl-2-oxopentanoic acid + Ammonia + NADH + H+ (R02196, EC 1.4.1.9). Catalysed by leucine dehydrogenase: EHN06_14945.
* (S)-3-Methyl-2-oxopentanoic acid <=> [Dihydrolipoyllysine-residue (2-methylpropanoyl)transferase] S-(2-methylbutanoyl)dihydrolipoyllysine. (S)-3-Methyl-2-oxopentanoic acid + Enzyme N6-(lipoyl)lysine <=> [Dihydrolipoyllysine-residue (2-methylpropanoyl)transferase] S-(2-methylbutanoyl)dihydrolipoyllysine + CO2 (R04225, EC 1.2.4.4). Catalysed by 2-oxoisovalerate dehydrogenase E1 component subunit alpha: EHN06_03080, pdhA; 2-oxoisovalerate dehydrogenase E1 component subunit beta: EHN06_03075, EHN06_06075.
* (S)-2-Methylbutanoyl-CoA <=> [Dihydrolipoyllysine-residue (2-methylpropanoyl)transferase] S-(2-methylbutanoyl)dihydrolipoyllysine. (S)-2-Methylbutanoyl-CoA + Enzyme N6-(dihydrolipoyl)lysine <=> CoA + [Dihydrolipoyllysine-residue (2-methylpropanoyl)transferase] S-(2-methylbutanoyl)dihydrolipoyllysine (R03174, EC 2.3.1.168). Catalysed by 2-oxoisovalerate dehydrogenase E2 component (dihydrolipoyl transacylase): EHN06_03070, EHN06_06080.
* D-Fructose <=> D-Fructose 6-phosphate. ATP + D-Fructose <=> ADP + D-Fructose 6-phosphate (R00760, EC 2.7.1.4). Catalysed by fructokinase: EHN06_18540.
* D-Fructose 1-phosphate <=> Glycerone phosphate. D-Fructose 1-phosphate <=> Glycerone phosphate + D-Glyceraldehyde (R02568, EC 4.1.2.13). Catalysed by fructose-bisphosphate aldolase, class I: EHN06_08610; fructose-bisphosphate aldolase, class II: EHN06_16100.
* D-Fructose 1-phosphate <=> D-Fructose 1,6-bisphosphate. ATP + D-Fructose 1-phosphate <=> ADP + D-Fructose 1,6-bisphosphate (R13203, EC 2.7.1.56). Catalysed by 1-phosphofructokinase: pfkB (EHN06_00185).
* D-Fructose <=> D-Fructose 1-phosphate. Protein N(pi)-phospho-L-histidine + D-Fructose <=> Protein histidine + D-Fructose 1-phosphate (R03232, EC 2.7.1.202). Catalysed by fructose PTS system EIIBC or EIIC component: EHN06_00190, EHN06_08825.
* beta-D-Glucose <=> beta-D-Glucose 6-phosphate. ATP + beta-D-Glucose <=> ADP + beta-D-Glucose 6-phosphate (R01600, EC 2.7.1.2). Catalysed by glucokinase: EHN06_12280.
* CTP <=> CMP. CTP + H2O <=> CMP + Diphosphate (R00515, EC 3.6.1.9, 3.6.1.-). Catalysed by nucleoside triphosphate diphosphatase: EHN06_05765; nucleoside triphosphate pyrophosphatase: EHN06_14165.
* CMP <=> Cytosine. CMP + H2O <=> Cytosine + D-Ribose 5-phosphate (R00510, EC 3.2.2.10). Catalysed by pyrimidine/purine-5'-nucleotide nucleosidase: EHN06_18715.
* CMP <=> Cytidine. CMP + H2O <=> Cytidine + Orthophosphate (R00511, EC 3.1.3.5). Catalysed by 5'/3'-nucleotidase: surE.
* Cytidine <=> Cytosine. Cytidine + Orthophosphate <=> Cytosine + alpha-D-Ribose 1-phosphate (R02296, EC 2.4.2.2). Catalysed by purine/pyrimidine-nucleoside phosphorylase: EHN06_14845.
* CDP <=> CMP. ATP + CMP <=> ADP + CDP (R00512, EC 2.7.4.25). Catalysed by CMP/dCMP kinase: EHN06_08440.
* dCTP <=> dUTP. dCTP + H2O <=> dUTP + Ammonia (R02325, EC 3.5.4.13). Catalysed by dCTP deaminase: EHN06_08125.
* dUDP <=> dUMP. ATP + dUMP <=> ADP + dUDP (R02098, EC 2.7.4.9). Catalysed by dTMP kinase: EHN06_12710.
* Glutaconyl-1-CoA <=> Crotonoyl-CoA. Glutaconyl-1-CoA <=> Crotonoyl-CoA + CO2 (R03028, EC 1.3.8.6, 7.2.4.5). Catalysed by carboxybiotin decarboxylase: EHN06_08345.
* L-Serine <=> D-Serine (R00589, EC 5.1.1.10). Catalysed by amino-acid racemase: EHN06_08890.
* L-Serine <=> Dehydroalanine. L-Serine <=> Dehydroalanine + H2O (R00590, EC 4.3.1.17). Catalysed by L-serine dehydratase: EHN06_09880, EHN06_15230.
* L-Serine <=> 5,10-Methylenetetrahydromethanopterin. L-Serine + 5,6,7,8-Tetrahydromethanopterin <=> 5,10-Methylenetetrahydromethanopterin + Glycine + H2O (R09099, EC 2.1.2.1). Catalysed by glycine hydroxymethyltransferase: EHN06_04480, EHN06_09885.
* D-Glycerate <=> 2-Hydroxy-3-oxopropanoate. D-Glycerate + NAD+ <=> 2-Hydroxy-3-oxopropanoate + NADH + H+ (R01745, EC 1.1.1.60). Catalysed by 2-hydroxy-3-oxopropionate reductase: EHN06_19135.
* D-Glycerate <=> 2-Hydroxy-3-oxopropanoate. D-Glycerate + NADP+ <=> 2-Hydroxy-3-oxopropanoate + NADPH + H+ (R01747, EC 1.1.1.60). Catalysed by 2-hydroxy-3-oxopropionate reductase: EHN06_19135.
* N-Acetyl-D-glucosamine <=> N-Acetyl-alpha-D-glucosamine 1-phosphate. N-Acetyl-D-glucosamine + ATP <=> N-Acetyl-alpha-D-glucosamine 1-phosphate + ADP (R08968, EC 2.7.1.162, 2.7.1.-). Catalysed by N-acetylmuramate 1-kinase: EHN06_18065.
* Uroporphyrinogen I <=> Coproporphyrinogen I. Uroporphyrinogen I <=> Coproporphyrinogen I + 4 CO2 (R04972, EC 4.1.1.37). Catalysed by uroporphyrinogen decarboxylase: EHN06_04460.
* Heme <=> Heme O. Heme + H2O + trans,trans-Farnesyl diphosphate <=> Heme O + Diphosphate (R07411, EC 2.5.1.141). Catalysed by heme o synthase: EHN06_00450.
* Heme O <=> Heme A. Heme O + H2O + 2 Acceptor <=> Heme A + 2 Reduced acceptor (R07412, EC 1.17.99.9). Catalysed by heme a synthase: EHN06_00445.
* Hydroxyproline <=> L-1-Pyrroline-3-hydroxy-5-carboxylate. Hydroxyproline + NAD+ <=> L-1-Pyrroline-3-hydroxy-5-carboxylate + NADH + H+ (R03291, EC 1.5.1.2). Catalysed by pyrroline-5-carboxylate reductase: EHN06_03480.
* Hydroxyproline <=> L-1-Pyrroline-3-hydroxy-5-carboxylate. Hydroxyproline + NADP+ <=> L-1-Pyrroline-3-hydroxy-5-carboxylate + NADPH + H+ (R03293, EC 1.5.1.2). Catalysed by pyrroline-5-carboxylate reductase: EHN06_03480.
* alpha-D-Ribose 1-phosphate <=> D-Ribose 5-phosphate (R01057, EC 5.4.2.2). Catalysed by phosphomannomutase / phosphoglucomutase: EHN06_18265.
* UMP <=> UTP. UTP + H2O <=> UMP + Diphosphate (R00662, EC 3.6.1.9, 3.6.1.-). Catalysed by nucleoside triphosphate diphosphatase: EHN06_05765; nucleoside triphosphate pyrophosphatase: EHN06_14165.
* UMP <=> Uridine. UMP + H2O <=> Uridine + Orthophosphate (R00963, EC 3.1.3.5). Catalysed by 5'/3'-nucleotidase: surE.
* UMP <=> Uracil. UMP + Diphosphate <=> Uracil + 5-Phospho-alpha-D-ribose 1-diphosphate (R00966, EC 2.4.2.9). Catalysed by uracil phosphoribosyltransferase: EHN06_13190; pyrimidine operon attenuation protein / uracil phosphoribosyltransferase: pyrR (EHN06_19335).
* UMP <=> Uracil. UMP + H2O <=> Uracil + D-Ribose 5-phosphate (R12955, EC 3.2.2.10). Catalysed by pyrimidine/purine-5'-nucleotide nucleosidase: EHN06_18715.
* Thiamin diphosphate <=> Thiamin monophosphate. Thiamin diphosphate + H2O <=> Thiamin monophosphate + Orthophosphate (R00615, EC 3.6.1.-). Catalysed by ribosome biogenesis GTPase / thiamine phosphate phosphatase: rsgA.
* Thiamin diphosphate <=> Thiamin triphosphate. Thiamin diphosphate + ADP <=> Thiamin triphosphate + AMP (R11319, EC 2.7.4.3). Catalysed by adenylate kinase: EHN06_05790.
* Inositol 1-phosphate <=> myo-Inositol. Inositol 1-phosphate + H2O <=> myo-Inositol + Orthophosphate (R01185, EC 3.1.3.25). Catalysed by myo-inositol-1(or 4)-monophosphatase: EHN06_09195, EHN06_18015.
* Triacylated phosphatidyl-myo-inositol monomannoside <=> Triacylated phosphatidyl-myo-inositol dimannoside. GDP-D-mannose + Triacylated phosphatidyl-myo-inositol monomannoside <=> GDP + Triacylated phosphatidyl-myo-inositol dimannoside (R12041, EC 2.4.1.346). Catalysed by phosphatidyl-myo-inositol dimannoside synthase: EHN06_13910.
* Phosphatidyl-myo-inositol monomannoside <=> Phosphatidyl-myo-inositol dimannoside. GDP-D-mannose + Phosphatidyl-myo-inositol monomannoside <=> GDP + Phosphatidyl-myo-inositol dimannoside (R12040, EC 2.4.1.346). Catalysed by phosphatidyl-myo-inositol dimannoside synthase: EHN06_13910.
* Menaquinone <=> Menaquinol. Menaquinone + H+ + NADH <=> Menaquinol + NAD+ (R02964, EC 1.6.5.2). Catalysed by NAD(P)H dehydrogenase (quinone): EHN06_07985.
* 2-Polyprenyl-6-methoxyphenol <=> 2-Polyprenyl-6-methoxy-1,4-benzoquinone. 2-Polyprenyl-6-methoxyphenol + Oxygen <=> 2-Polyprenyl-6-methoxy-1,4-benzoquinone + H2O (R08773, EC 1.14.13.-). Catalysed by 2-octaprenyl-6-methoxyphenol hydroxylase: EHN06_17610.
* 2-Polyprenyl-6-methoxy-1,4-benzoquinone <=> 2-Polyprenyl-3-methyl-6-methoxy-1,4-benzoquinone. 2-Polyprenyl-6-methoxy-1,4-benzoquinone + S-Adenosyl-L-methionine <=> 2-Polyprenyl-3-methyl-6-methoxy-1,4-benzoquinone + S-Adenosyl-L-homocysteine (R08774). Catalysed by demethylmenaquinone methyltransferase / 2-methoxy-6-polyprenyl-1,4-benzoquinol methylase: ubiE.

This pathway is Metabolic pathways - Marinobacter sp. NP-4(2019).
KEGG pathway manp01100
